GCA_014931415.1 (dienerlab/2026_strain_course): 5-aminoimidazole ribonucleotide biosynthesis I
Organism: an organism or community that the file does not name
5 reactions and 4 genes.

1. 5-phosphoribosylamine:diphosphate phospho-alpha-D-ribosyltransferase (glutamate-amidating) (rxn00790_c0), EC 2.4.2.14
   H2O + PRPP + L-Glutamine -> PPi + H+ + L-Glutamate + 5-Phosphoribosylamine  (cytosol)
   Genes: CP063121_1_1375

2. 5-Phospho-D-ribosylamine:glycine ligase (ADP-forming) (rxn02895_c0), EC 6.3.4.13
   ATP + Glycine + 5-Phosphoribosylamine -> Phosphate + H+ + ADP + GAR  (cytosol)
   Genes: CP063121_1_108

3. 10-Formyltetrahydrofolate:5'-phosphoribosylglycinamide formyltransferase (rxn03004_c0), EC 2.1.2.2
   10-Formyltetrahydrofolate + GAR <-> H+ + Tetrahydrofolate + N-Formyl-GAR  (cytosol)
   Genes: CP063121_1_943

4. 5'-Phosphoribosylformylglycinamide:L-glutamine amido-ligase (ADP-forming) (rxn03084_c0), EC 6.3.5.3
   H2O + ATP + L-Glutamine + N-Formyl-GAR -> Phosphate + H+ + ADP + L-Glutamate + 5'-Phosphoribosylformylglycinamidine  (cytosol)

5. 2-(Formamido)-N1-(5-phosphoribosyl)acetamidine cyclo-ligase (ADP-forming) (rxn02937_c0), EC 6.3.3.1
   ATP + 5'-Phosphoribosylformylglycinamidine -> Phosphate + H+ + ADP + AIR  (cytosol)
   Genes: CP063121_1_944

Genes: CP063121_1_1375, CP063121_1_108, CP063121_1_944, CP063121_1_943